Cardiolipin Biosynthesis CL(18:1(9Z)/18:4(6Z,9Z,12Z,15Z)/16:1(9Z)/20:2(11Z,14Z)) (SMP0214980)

Organism: Homo sapiens
Category: Metabolite Pathway / Metabolic

Summary:
Cardiolipin (CL) is an important component of the inner mitochondrial membrane where it constitutes about 20% of the total lipid composition. It is essential for the optimal function of numerous enzymes that are involved in mitochondrial energy metabolism (Wikipedia). Cardiolipin biosynthesis occurs mainly in the mitochondria, but there also exists an alternative synthesis route for CDP-diacylglycerol that takes place in the endoplasmic reticulum. This second route may supplement this pathway. All membrane-localized enzymes are coloured dark green in the image. First, dihydroxyacetone phosphate (or glycerone phosphate) from glycolysis is used by the cytosolic enzyme glycerol-3-phosphate dehydrogenase [NAD(+)] to synthesize sn-glycerol 3-phosphate. Second, the mitochondrial outer membrane enzyme glycerol-3-phosphate acyltransferase esterifies an acyl-group to the sn-1 position of sn-glycerol 3-phosphate to form 1-acyl-sn-glycerol 3-phosphate (lysophosphatidic acid or LPA). Third, the enzyme 1-acyl-sn-glycerol-3-phosphate acyltransferase converts LPA into phosphatidic acid (PA or 1,2-diacyl-sn-glycerol 3-phosphate) by esterifying an acyl-group to the sn-2 position of the glycerol backbone. PA is then transferred to the inner mitochondrial membrane to continue cardiolipin synthesis. Fourth, magnesium-dependent phosphatidate cytidylyltransferase catalyzes the conversion of PA into CDP-diacylglycerol. Fifth, CDP-diacylglycerol--glycerol-3-phosphate 3-phosphatidyltransferase synthesizes phosphatidylglycerophosphate (PGP). Sixth, phosphatidylglycerophosphatase and protein-tyrosine phosphatase dephosphorylates PGP to form phosphatidylglycerol (PG). Last, cardiolipin synthase catalyzes the synthesis of cardiolipin by transferring a phosphatidyl group from a second CDP-diacylglycerol to PG. It requires a divalent metal cation cofactor.

Reactions among these elements:
1. Dihydroxyacetone phosphate + NADH => Glycerol 3-phosphate + NAD; enzyme: Glycerol-3-phosphate dehydrogenase [NAD(+)], cytoplasmic (GPD1)
2. Oleoyl-CoA + Glycerol 3-phosphate => Coenzyme A + LysoPA(18:1(9Z)/0:0); enzyme: Glycerol-3-phosphate acyltransferase (GPAM), glycerol-3-phosphate acyltransferase
3. LysoPA(18:1(9Z)/0:0) + Stearidonoyl-CoA => Coenzyme A + PA(18:1(9Z)/18:4(6Z,9Z,12Z,15Z)); enzyme: 1-Acyl-sn-glycerol-3-phosphate acyltransferase epsilon

Proteins:
Glycerol-3-phosphate dehydrogenase [NAD(+)], cytoplasmic (GPD1, P21695); 1-Acyl-sn-glycerol-3-phosphate acyltransferase epsilon (AGPAT5, Q9NUQ2); Phosphatidate cytidylyltransferase 2 (CDS2, O95674); CDP-diacylglycerol--glycerol-3-phosphate 3-phosphatidyltransferase, mitochondrial (PGS1, Q32NB8); Phosphatidylglycerophosphatase and protein-tyrosine phosphatase 1 (PTPMT1, Q8WUK0); Cardiolipin synthase (CRLS1, Q9UJA2); Glycerol-3-phosphate acyltransferase

Genes in the diagram:
GPAM

Metabolites:
Coenzyme A; Cytidine monophosphate; Cytidine triphosphate; Dihydroxyacetone phosphate; Glycerol 3-phosphate; Hydrogen Ion; LysoPA(18:1(9Z)/0:0); NAD; NADH; Oleoyl-CoA; PA(18:1(9Z)/18:4(6Z,9Z,12Z,15Z)); PG(16:0/16:0); Phosphate; Pyrophosphate; Stearidonoyl-CoA; Water

References:
PMID 16678169, PMID 21173190, PMID 22409430, PMID 18238778, PMID 16460752, PMID 24549054, PMID 7772607, PMID 14702039, PMID 17974005